Pathway: Teichoic acid biosynthesis - Brachyspira hyodysenteriae WA1
KEGG pathway bhy00552
Organism: Brachyspira hyodysenteriae WA1 (Prokaryotes > Bacteria > Spirochaetota > Brachyspira)
Genes are placed on KEGG's reference pathway by orthology. The organism may not use every step.
Only part of this genome's gene assignments is listed here.
Class: Metabolism > Glycan biosynthesis and metabolism

Teichoic acids (TAs) are a class of cell surface glycopolymers found in the cell wall of Gram-positive bacteria. They are anionic polymers consisting of glycerol phosphate (GroP) or ribitol phosphate (RboP) repeat units linked by phosphodiester bonds. There are two types of teichoic acids: wall teichoic acid (WTA), which is attached to peptidoglycan by a disaccharide linkage unit, and lipoteichoic acid (LTA), which is attached to the plasma membrane by the Glc-DAG anchor. The repat units of both WTA and LTA may further be modified by glycosyl residues and/or D-alanine esters, generating structural variations.

## Reactions
* di-trans,poly-cis-Undecaprenyl diphosphate => di-trans,poly-cis-Undecaprenyl phosphate. di-trans,poly-cis-Undecaprenyl diphosphate + H2O <=> di-trans,poly-cis-Undecaprenyl phosphate + Orthophosphate (R05627, EC 3.6.1.27). Catalysed by undecaprenyl-diphosphatase: uppP (BHWA1_00613).
* N-Acetyl-alpha-D-glucosaminyl-diphospho-ditrans,octacis-undecaprenol + UDP-N-acetyl-D-mannosamine => N-Acetyl-beta-D-mannosaminyl-(1->4)-N-acetyl-alpha-D-glucosaminyl-diphospho-ditrans,octacis-undecaprenol. UDP-N-acetyl-D-mannosamine + N-Acetyl-alpha-D-glucosaminyl-diphospho-ditrans,octacis-undecaprenol <=> N-Acetyl-beta-D-mannosaminyl-(1->4)-N-acetyl-alpha-D-glucosaminyl-diphospho-ditrans,octacis-undecaprenol + UDP (R06129, EC 2.4.1.187). Catalysed by N-acetylglucosaminyldiphosphoundecaprenol N-acetyl-beta-D-mannosaminyltransferase: wecG (BHWA1_02458).
* UDP-D-glucose + 1,2-Diacyl-sn-glycerol => beta-Glc-DAG. UDP-D-glucose + 1,2-Diacyl-sn-glycerol <=> UDP + beta-Glc-DAG (R12898, EC 2.4.1.315). Catalysed by processive 1,2-diacylglycerol beta-glucosyltransferase: BHWA1_00816.
* UDP-D-glucose + beta-Glc-DAG => Glc2-DAG. UDP-D-glucose + beta-Glc-DAG <=> UDP + Glc2-DAG (R12899, EC 2.4.1.315). Catalysed by processive 1,2-diacylglycerol beta-glucosyltransferase: BHWA1_00816.
